Cholesterol metabolism in Saccharomyces cerevisiae S288C
Subsystem of Results_151006_Aerobic_0.25_iMM904_NADcorrected_1127_FTHFLm_g_m_n_c (tlawrence3/Tasmanian-Devil), a genome-scale metabolic model of Saccharomyces cerevisiae S288C. It holds 4 reactions and 4 genes.
The model file names no subsystems; reactions are grouped by the subsystem or pathway that their identifiers have in BiGG, VMH, KEGG or MetaCyc, so a group may be only a fragment of its pathway.

- Coenzyme_A + Hydroxymethylglutaryl_CoA ⇌ Acetoacetyl_CoA + Acetyl_CoA in the cytosol. Hydroxymethylglutaryl CoA synthase (EC 2.3.3.10), encoded by ERG13 [YML126C].
- Coenzyme_A + Hydroxymethylglutaryl_CoA ⇌ Acetoacetyl_CoA + Acetyl_CoA in the mitochondrion. Hydroxymethylglutaryl CoA synthase  mitochondrial (EC 2.3.3.10), encoded by ERG13 [YML126C].
- Lanosterol → 4 4 dimethylcholesta 8 14 24 trienol + Formate in the cytosol. Cytochrome P450 lanosterol 14 alpha demethylase  NADP, encoded by ERG11 [YHR007C] and NCP1 [YHR042W].
- Squalene → S Squalene 2 3 epoxide in the endoplasmic reticulum. Squalene epoxidase  endoplasmic reticular  NADP (EC 1.14.13.132, 1.14.14.17, 1.14.99.7), encoded by ERG1 [YGR175C] and NCP1 [YHR042W].